One subsystem of iTri101 (Robaina/cgem_galapagos), a genome-scale metabolic model of an organism or community that the file does not name: 20 reactions and 23 genes.

1. D-Fructose 1-phosphate D-glyceraldehyde-3-phosphate-lyase, EC 4.1.2.13
   D-fructose-1-phosphate ⇌ Dihydroxyacetone_phosphate + D-Glyceraldehyde  (cytosol)
   Genes: Tery_1687 or Tery_4099

2. D-Mannose 6-phosphate 1,6-phosphomutase, EC 5.4.2.8
   D-mannose-6-phosphate ⇌ D-Mannose1-phosphate  (cytosol)
   Genes: Tery_3188

3. GTP:alpha-D-mannose-1-phosphate guanylyltransferase, EC 2.7.7.13
   H+ + GTP + D-Mannose1-phosphate → Inorganic Diphosphate + GDP-mannose  (cytosol)
   Genes: Tery_1856

4. GDP-mannose 4,6-dehydratase, EC 4.2.1.47
   GDP-mannose → H2O + GDP-4-dehydro-alpha-D-rhamnose  (cytosol)
   Genes: Tery_0490

5. GDP-L-fucose synthase, EC 1.1.1.271
   NADPH + H+ + GDP-4-dehydro-alpha-D-rhamnose ⇌ NADP+ + GDP-L-fucose  (cytosol)
   Genes: Tery_0491

6. CTP:D-glucose-1-phosphate cytidylyltransferase, EC 2.7.7.33
   CTP + Glucose-1-phosphate ⇌ Inorganic Diphosphate + CDP-glucose  (cytosol)
   Genes: Tery_2260

7. ATP:alpha-D-glucose-1-phosphate adenyltransferase, EC 2.7.7.27
   ATP + H+ + Glucose-1-phosphate ⇌ Inorganic Diphosphate + ADPglucose  (cytosol)
   Genes: Tery_4395

8. glycogen synthase, EC 2.4.1.21
   ADPglucose → ADP + H+ + glycogenn-1  (cytosol)
   Genes: Tery_2147

9. glycogen synthase (ADPGlc), EC 2.4.1.21
   ADPglucose + glycogenn-1 → Glycogen C6H10O5 + ADP  (cytosol)
   Genes: Tery_2147

10. glycogen[c] phosphorylase, EC 2.4.1.1
   Glycogen C6H10O5 + H+ + Inorganic Phosphate ⇌ Glucose-1-phosphate + glycogenn-1  (cytosol)
   Genes: Tery_0218 and Tery_3694

11. UTP:alpha-D-glucose-1-phosphate uridylyltransferase, EC 2.7.7.9
   H+ + UTP + Glucose-1-phosphate ⇌ UDP-glucose + Inorganic Diphosphate  (cytosol)
   Genes: Tery_2112

12. UDPglucose 4-epimerase, EC 5.1.3.2
   UDP-glucose ⇌ UDP-galactose  (cytosol)
   Genes: Tery_4279 or Tery_2514

13. UDPglucose:NAD+ oxidoreductase, EC 1.1.1.22
   2 NAD+ + UDP-glucose + H2O → 2 NADH + 3 H+ + UDPglucuronate  (cytosol)
   Genes: Tery_2267 or Tery_2477

14. Glycogen-phosphorylase, EC 2.4.1.1
   Inorganic Phosphate + glycogenn-1 → Glucose-1-phosphate  (cytosol)
   Genes: Tery_0218 and Tery_3694

15. D-Mannose-6-phosphate ketol-isomerase, EC 5.3.1.8
   D-mannose-6-phosphate ⇌ D-fructose-6-phosphate  (cytosol)
   Genes: Tery_4760 or Tery_0471

16. citramalate synthase, EC 2.3.1.182
   AcCoA + H2O + Pyruvate → Coenzyme_A + H+ + citramalate  (cytosol)
   Genes: Tery_2253

17. citraconate synthase, EC 4.2.1.35
   citramalate ⇌ H2O + citraconate  (cytosol)
   Genes: Tery_1041 and Tery_2728

18. citramalate synthase, EC 4.2.1.35
   H2O + citraconate ⇌ 2R_3S-3-methylmalate  (cytosol)
   Genes: Tery_2728 and Tery_1041

19. erythro-methylmalate dehydrogenase, EC 1.1.1.85
   NAD+ + 2R_3S-3-methylmalate → NADH + 2-Oxobutyrate + CO2  (cytosol)
   Genes: Tery_4403

20. fructokinase, EC 2.7.1.4
   ATP + D-Fructose → ADP + H+ + D-fructose-6-phosphate  (cytosol)
   Genes: Tery_2734

Genes: Tery_4403, Tery_1687, Tery_4099, Tery_0490, Tery_0491, Tery_3188, Tery_1856, Tery_4760, Tery_0471, Tery_1041, Tery_2728, Tery_2253, Tery_2260, Tery_2734, Tery_4395, Tery_2147, Tery_0218, Tery_3694, Tery_2112, Tery_4279, Tery_2514, Tery_2267, Tery_2477

Subsystem: Carbohydrate Metabolism